Cardiolipin Biosynthesis CL(12:0/16:0/20:1(13Z)/20:1(13Z)) (SMP0006476, PW007274)

Organism: Saccharomyces cerevisiae
Category: Metabolite Pathway / Metabolic

Description
The biosynthesis of cardiolipin (CL) begins in the endoplasmic reticulum. Glycerone phosphate interacts with an NADPH resulting in the release of NADP and glycerol 3-phosphate. Glycerol 3-phosphate reacts with glycerol-3-phosphate O-acyltransferase resulting in the release of 1-acyl-sn-glycerol 3-phosphate (lysophosphatidic acid or LysoPA). The resulting compound reacts with an acyl-CoA via lysophosphatidate acyltransferase, resulting in the release of a phosphatidic acid (PA or 1,2-diacyl-sn-glycerol 3-phosphate). Phosphatidic acid is transported to the mitochondrial outer membrane. Once in, it gets transported into the mitochondrial inner membrane. The phosphatidic acid reacts with cytidine triphosphate through a phosphatidate cytidyltransferase resulting in the release of a CDP-diacylglycerol (CDP-DG). The resulting compound reacts with a glycerol 3-phosphate through a CDP-diacylglycerol-glycerol-3-phosphate 3-phosphatidyltransferase resulting in the release of cytidine monophosphate and phosphatidylglycerophosphate (PGP). PGP reacts with phosphatidylglycerophosphatase GEP4 resulting in the release of phosphatidylglycerol (PG). PG reacts with a CDP-DG through a cardiolipin synthase resulting in the release of CL and cytidine monophosphate. Cardiolipin remodelling begins with the removal of an acyl chain to form 1-monolysocardiolipin (1-MLCL) via the lipase Cld1p. This is followed by the enzyme Taz1p transferring an acyl chain from a phospholipid (e.g. phosphatidylcholine) to reform cardiolipin.

Proteins
Glycerol-3-phosphate O-acyltransferase 2 (GPT2, P36148); Glycerol-3-phosphate O-acyltransferase 1 (SCT1, P32784); acyl-CoA:lyso-phospholipid acyltransferase (ALE1, Q08548); Probable 1-acyl-sn-glycerol-3-phosphate acyltransferase (SLC1, P33333); Lipase 4 (TGL4, P36165); Lysophosphatidic acid:oleoyl-CoA acyltransferase 1 (LOA1, Q06508); Lipase 5 (TGL5, Q12043); CDP-diacylglycerol--glycerol-3-phosphate 3-phosphatidyltransferase (PGS1, P25578); Phosphatidate cytidylyltransferase, mitochondrial (TAM41, P53230); Phosphatidylglycerophosphatase GEP4, mitochondrial (GEP4, P38812); Protein UPS1, mitochondrial (UPS1, Q05776); Mitochondrial distribution and morphology protein 34 (MDM34, P53083); Phosphatidate cytidylyltransferase (CDS1, P38221); Mitochondrial distribution and morphology protein 35 (MDM35, O60200); Maintenance of mitochondrial morphology protein 1 (MMM1, P41800); Mitochondrial distribution and morphology protein 10 (MDM10, P18409); Mitochondrial distribution and morphology protein 12 (MDM12, Q92328); Cardiolipin synthase (CMP-forming) (CRD1, Q07560); lipase Cldp1 (CENPK1137D_3078, N1P9W4); transacylase Taz1p (CENPK1137D_1833, N1NWI7)

Metabolites
(2E)-Hexadecenoyl-CoA; 1-MLCL(0:0/16:0/16:0/16:0); 1-palmitoylglycerol 3-phosphate; 2-MLCL(16:0/16:0/16:0/0:0); CDP-DG(12:0/16:0); CDP-DG(20:1(13Z)/20:1(13Z)); CL(12:0/16:0/20:1(13Z)/20:1(13Z)); Coenzyme A; Cytidine monophosphate; Cytidine triphosphate; Glycerol 3-phosphate; Glycerone phosphate; Hydrogen Ion; NADP; NADPH; PA(12:0/16:0); PG(16:0/16:0); PGP(16:0/16:0); Palmityl-CoA; Phosphate; Pyrophosphate; Water

Steps
1. Hydrogen Ion + Glycerone phosphate + NADPH => NADP + Glycerol 3-phosphate
2. (2E)-Hexadecenoyl-CoA + Glycerol 3-phosphate => Coenzyme A + 1-palmitoylglycerol 3-phosphate; catalysed by Glycerol-3-phosphate O-acyltransferase (GPT2, SCT1)
3. Palmityl-CoA + 1-palmitoylglycerol 3-phosphate => Coenzyme A + PA(12:0/16:0); catalysed by oleoyl-CoA: lysophosphatidate acyltransferase (LOA1, ALE1, TGL4, SLC1, TGL5)
4. Transport: PA(12:0/16:0) [Mitochondrial Outer Membrane] => PA(12:0/16:0) [Inner Membrane]; transporter: Ups1/Mdm35p heterodimer (UPS1, MDM35)
5. Transport: PA(12:0/16:0) [Endoplasmic Reticulum] => PA(12:0/16:0) [Mitochondrial Outer Membrane]; transporter: ERMES COMPLEX (MMM1, MDM12, MDM10, MDM34)
6. PA(12:0/16:0) + Cytidine triphosphate + Hydrogen Ion => CDP-DG(12:0/16:0) + Pyrophosphate; catalysed by Phosphatidate cytidylyltransferase (CDS1, TAM41); EC 2.7.7.41
7. CDP-DG(12:0/16:0) + Glycerol 3-phosphate => Cytidine monophosphate + PGP(16:0/16:0) + Hydrogen Ion; catalysed by CDP-diacylglycerol--glycerol-3-phosphate 3-phosphatidyltransferase (PGS1); EC 2.7.8.5
8. Water + PGP(16:0/16:0) => PG(16:0/16:0) + Phosphate; catalysed by Phosphatidylglycerophosphatase GEP4, mitochondrial (GEP4); EC 3.1.3.27
9. PG(16:0/16:0) + CDP-DG(20:1(13Z)/20:1(13Z)) => Cytidine monophosphate + CL(12:0/16:0/20:1(13Z)/20:1(13Z)) + Hydrogen Ion; catalysed by Cardiolipin synthase (CMP-forming) (CRD1); EC 2.7.8.41
10. CL(12:0/16:0/20:1(13Z)/20:1(13Z)) => CL(12:0/16:0/20:1(13Z)/20:1(13Z)) (the change is not specified)
11. CL(12:0/16:0/20:1(13Z)/20:1(13Z)) => 1-MLCL(0:0/16:0/16:0/16:0); catalysed by lipase Cldp1 (CENPK1137D_3078)
12. 1-MLCL(0:0/16:0/16:0/16:0) => 2-MLCL(16:0/16:0/16:0/0:0)
13. 2-MLCL(16:0/16:0/16:0/0:0) => 2-MLCL(16:0/16:0/16:0/0:0) (the change is not specified)
14. 2-MLCL(16:0/16:0/16:0/0:0) => CL(12:0/16:0/20:1(13Z)/20:1(13Z)); catalysed by transacylase Taz1p (CENPK1137D_1833)

References
PMID 8196651, PMID 7961476, PMID 15210723, PMID 7476212, PMID 8789261, PMID 9169874, PMID 11544256, PMID 8196765, PMID 24374639, PMID 7608137, PMID 1332308, PMID 8972579, PMID 8203164